MegaModel for ASV00175 from 6 GCFs (ModelSEED/ProjectNotebooks): Glycerophospholipid metabolism (part 1 of 2)
Organism: an organism or community that the file does not name
116 reactions and 16 genes.
The model file names no subsystems; reactions are grouped by the subsystem or pathway that their identifiers have in BiGG, VMH, KEGG or MetaCyc, so a group may be only a fragment of its pathway.

- 1-tetradecanoyl-sn-glycerol 3-phosphate + Tetradecanoyl-CoA (n-C14:0CoA) -> 1,2-ditetradecanoyl-sn-glycerol 3-phosphate + CoA in the cytosol. myristoyl-1-acylglycerol-3-phosphate O-acyltransferase (EC 2.3.1.51), encoded by Kytococcus_sedentarius_262_KSED__.RAST.CDS.447 or Kytococcus_sedentarius_262_KSED__.RAST.CDS.1818. MetaNetX MNXR94333.
- CTP + H+ + 1,2-ditetradecanoyl-sn-glycerol 3-phosphate -> CDP-1,2-ditetradecanoylglycerol + Diphosphate in the cytosol. CDP-diacylglycerol synthetase (n-C14:0) (EC 2.7.7.41), encoded by Kytococcus_sedentarius_262_KSED__.RAST.CDS.475. MetaNetX MNXR82152.
- CDP-1,2-ditetradecanoylglycerol + Glycerol 3-phosphate -> Phosphatidylglycerophosphate (ditetradecanoyl, n-C14:0) + CMP + H+ in the cytosol. Phosphatidylglycerol synthase (n-C14:0) (EC 2.7.8.5), encoded by Kytococcus_sedentarius_262_KSED__.RAST.CDS.351 or Kytococcus_sedentarius_262_KSED__.RAST.CDS.1731. MetaNetX MNXR69693.
- 1-hexadecanoyl-sn-glycerol 3-phosphate + Palmitoyl-CoA (n-C16:0CoA) -> 1,2-dihexadecanoyl-sn-glycerol 3-phosphate + CoA in the cytosol. palmitoyl-1-acylglycerol-3-phosphate O-acyltransferase (EC 2.3.1.51), encoded by Kytococcus_sedentarius_262_KSED__.RAST.CDS.1818 or Kytococcus_sedentarius_262_KSED__.RAST.CDS.447. MetaNetX MNXR94332.
- CTP + H+ + 1,2-dihexadecanoyl-sn-glycerol 3-phosphate -> CDP-1,2-dihexadecanoylglycerol + Diphosphate in the cytosol. CDP-diacylglycerol synthetase (n-C16:0) (EC 2.7.7.41), encoded by Kytococcus_sedentarius_262_KSED__.RAST.CDS.475. MetaNetX MNXR82153.
- CDP-1,2-dihexadecanoylglycerol + Glycerol 3-phosphate -> Phosphatidylglycerophosphate (dihexadecanoyl, n-C16:0) + CMP + H+ in the cytosol. Phosphatidylglycerol synthase (n-C16:0) (EC 2.7.8.5), encoded by Kytococcus_sedentarius_262_KSED__.RAST.CDS.351 or Kytococcus_sedentarius_262_KSED__.RAST.CDS.1731. MetaNetX MNXR69695.
- 1-anteisopentadecanoyl-sn-glycerol 3-phosphate (12-methyl-tetradecanoyl, anteiso-C15) + fa4coa,Anteiso-C15:0 CoA Anteisopentadecanoyl-CoA -> 1,2-dianteisopentadecanoyl-sn-glycerol 3-phosphate (12-methyl-tetradecanoyl, anteiso-C15) + CoA + H+ in the cytosol. anteisopentadecanoyl-1-acylglycerol-3-phosphate O-acyltransferase (EC 2.3.1.51), encoded by Kytococcus_sedentarius_262_KSED__.RAST.CDS.447 or Kytococcus_sedentarius_262_KSED__.RAST.CDS.1818. MetaNetX MNXR28675.
- CTP + H+ + 1,2-dianteisopentadecanoyl-sn-glycerol 3-phosphate (12-methyl-tetradecanoyl, anteiso-C15) -> CDP-1,2-dianteisopentadecanoylglycerol (12-methyl-tetradecanoyl, anteiso-C15) + Diphosphate in the cytosol. anteisopentadecanoyl-phosphatidate cytidylyltransferase (EC 2.7.7.41), encoded by Kytococcus_sedentarius_262_KSED__.RAST.CDS.475. MetaNetX MNXR80505.
- CDP-1,2-dianteisopentadecanoylglycerol (12-methyl-tetradecanoyl, anteiso-C15) + Glycerol 3-phosphate -> Phosphatidylglycerophosphate (12-methyl-tetradecanoyl, anteiso-C15) + CMP + H+ in the cytosol. anteisopentadecanoyl-CDPdiacylglycerolsn-glycerol-3-phosphate 3-phosphatidyltransferase (EC 2.7.8.5), encoded by Kytococcus_sedentarius_262_KSED__.RAST.CDS.351 or Kytococcus_sedentarius_262_KSED__.RAST.CDS.1731. MetaNetX MNXR28720.
- 1-isotetradecanoyl-sn-glycerol 3-phosphate (12-methyl-tridecanoyl, iso-C14) + fa1coa,Iso-C14:0 CoA Isotetradecanoyl-CoA -> 1,2-diisotetradecanoyl-sn-glycerol 3-phosphate (12-methyl-tridecanoyl, iso-C14) + CoA + H+ in the cytosol. isotetradecanoyl-1-acylglycerol-3-phosphate O-acyltransferase (EC 2.3.1.51), encoded by Kytococcus_sedentarius_262_KSED__.RAST.CDS.1818 or Kytococcus_sedentarius_262_KSED__.RAST.CDS.447. MetaNetX MNXR28673.
- CTP + H+ + 1,2-diisotetradecanoyl-sn-glycerol 3-phosphate (12-methyl-tridecanoyl, iso-C14) -> CDP-1,2-diisotetradecanoylglycerol (12-methyl-tridecanoyl, iso-C14) + Diphosphate in the cytosol. isotetradecanoyl-phosphatidate cytidylyltransferase (EC 2.7.7.41), encoded by Kytococcus_sedentarius_262_KSED__.RAST.CDS.475. MetaNetX MNXR80503.
- CDP-1,2-diisotetradecanoylglycerol (12-methyl-tridecanoyl, iso-C14) + Glycerol 3-phosphate -> Phosphatidylglycerophosphate (12-methyltridecanoyl, iso-C14) + CMP + H+ in the cytosol. isotetradecanoyl-CDPdiacylglycerolsn-glycerol-3-phosphate 3-phosphatidyltransferase (EC 2.7.8.5), encoded by Kytococcus_sedentarius_262_KSED__.RAST.CDS.1731 or Kytococcus_sedentarius_262_KSED__.RAST.CDS.351. MetaNetX MNXR28718.
- 1-isopentadecanoyl-sn-glycerol 3-phosphate (13-methyl-tetradecanoyl, iso-C15) + fa3coa,Iso-C15:0 CoA Isopentadecanoyl-CoA -> 1,2-diisopentadecanoyl-sn-glycerol 3-phosphate (13-methyl-tetradecanoyl, iso-C15) + CoA + H+ in the cytosol. isopentadecanoyl-1-acylglycerol-3-phosphate O-acyltransferase (EC 2.3.1.51), encoded by Kytococcus_sedentarius_262_KSED__.RAST.CDS.1818 or Kytococcus_sedentarius_262_KSED__.RAST.CDS.447. MetaNetX MNXR28674.
- CTP + H+ + 1,2-diisopentadecanoyl-sn-glycerol 3-phosphate (13-methyl-tetradecanoyl, iso-C15) -> CDP-1,2-diisopentadecanoylglycerol (13-methyl-tetradecanoyl, iso-C15) + Diphosphate in the cytosol. isopentadecanoyl-phosphatidate cytidylyltransferase (EC 2.7.7.41), encoded by Kytococcus_sedentarius_262_KSED__.RAST.CDS.475. MetaNetX MNXR80504.
- CDP-1,2-diisopentadecanoylglycerol (13-methyl-tetradecanoyl, iso-C15) + Glycerol 3-phosphate -> Phosphatidylglycerophosphate (13-methyltetradecanoyl, iso-C15) + CMP + H+ in the cytosol. isopentadecanoyl-CDPdiacylglycerolsn-glycerol-3-phosphate 3-phosphatidyltransferase (EC 2.7.8.5), encoded by Kytococcus_sedentarius_262_KSED__.RAST.CDS.1731 or Kytococcus_sedentarius_262_KSED__.RAST.CDS.351. MetaNetX MNXR28719.
- 1-isohexadecanoyl-sn-glycerol 3-phosphate (14-methyl-pentadecanoyl, iso-C16) + fa6coa,Iso-C16:0 CoA Isohexadecanoyl-CoA -> 1,2-diisohexadecanoyl-sn-glycerol 3-phosphate (14-methyl-pentadecanoyl, iso-C16) + CoA + H+ in the cytosol. isohexadecanoyl-1-acylglycerol-3-phosphate O-acyltransferase (EC 2.3.1.51), encoded by Kytococcus_sedentarius_262_KSED__.RAST.CDS.1818 or Kytococcus_sedentarius_262_KSED__.RAST.CDS.447. MetaNetX MNXR28676.
- CTP + H+ + 1,2-diisohexadecanoyl-sn-glycerol 3-phosphate (14-methyl-pentadecanoyl, iso-C16) -> CDP-1,2-diisohexadecanoylglycerol (14-methyl-pentadecanoyl, iso-C16) + Diphosphate in the cytosol. isohexadecanoyl-phosphatidate cytidylyltransferase (EC 2.7.7.41), encoded by Kytococcus_sedentarius_262_KSED__.RAST.CDS.475. MetaNetX MNXR80506.
- CDP-1,2-diisohexadecanoylglycerol (14-methyl-pentadecanoyl, iso-C16) + Glycerol 3-phosphate -> Phosphatidylglycerophosphate (14-methylpentadecanoyl, iso-C16) + CMP + H+ in the cytosol. isohexadecanoyl-CDPdiacylglycerolsn-glycerol-3-phosphate 3-phosphatidyltransferase (EC 2.7.8.5), encoded by Kytococcus_sedentarius_262_KSED__.RAST.CDS.1731 or Kytococcus_sedentarius_262_KSED__.RAST.CDS.351. MetaNetX MNXR28721.
- 1-acyl-sn-glycerol 3-phosphate(2-) + Dodecanoyl-ACP (n-C12:0ACP) -> 1,2-didodecanoyl-sn-glycerol 3-phosphate + acyl carrier protein in the cytosol. 1-tetradecanoyl-sn-glycerol 3-phosphate O-acyltransferase (n-C12:0) (EC 2.3.1.51), encoded by Kytococcus_sedentarius_262_KSED__.RAST.CDS.447 or Kytococcus_sedentarius_262_KSED__.RAST.CDS.1818. MetaNetX MNXR68311.
- 2-methylbutanoyl-CoA(4-) + acyl carrier protein <-> 2-methylbutanoyl-ACP,2-methylbutyryl-ACP + CoA in the cytosol. 2-methylbutanoyl-CoA[acyl-carrier-protein] transferase (EC 2.3.1.180), no gene assigned. MetaNetX MNXR53357.
- 14-methyl-hexa-decanoyl-ACP + CoA <-> acyl carrier protein + fa12coa,Anteiso-C17:0 CoA Anteisoheptadecanoyl-CoA in the cytosol. 14-methyl-hexa-decanoyl-ACP[acyl-carrier-protein] transferase (EC 2.3.1.180), no gene assigned. MetaNetX MNXR53361.
- 15-methyl-hexa-decanoyl-ACP + CoA <-> acyl carrier protein + fa11coa, Iso-C17:0 CoA Isoheptadecanoyl-CoA in the cytosol. 15-methyl-hexa-decanoyl-ACP[acyl-carrier-protein] transferase (EC 2.3.1.180), no gene assigned. MetaNetX MNXR53363.
- acyl carrier protein + Isovaleryl-CoA <-> 3-methylbutanoyl-ACP,isovaleryl-ACP + CoA in the cytosol. 3-methylbutanoyl-CoA[acyl-carrier-protein] transferase (EC 2.3.1.180), no gene assigned. MetaNetX MNXR53358.
- CoA + Octadecanoyl-ACP (n-C18:0ACP) <-> acyl carrier protein + Stearoyl-CoA (n-C18:0CoA) in the cytosol. stearyl-ACP[acyl-carrier-protein] transferase (EC 2.3.1.180), no gene assigned. MetaNetX MNXR53368.
- 1-octadecanoyl-sn-glycerol 3-phosphate + Stearoyl-CoA (n-C18:0CoA) -> 1,2-dioctadecanoyl-sn-glycerol 3-phosphate + CoA in the cytosol. stearoyl-1-acylglycerol-3-phosphate O-acyltransferase (EC 2.3.1.51), encoded by Kytococcus_sedentarius_262_KSED__.RAST.CDS.447 or Kytococcus_sedentarius_262_KSED__.RAST.CDS.1818. MetaNetX MNXR94334.
- CTP + H+ + 1,2-dioctadecanoyl-sn-glycerol 3-phosphate -> CDP-1,2-dioctadecanoylglycerol + Diphosphate in the cytosol. CDP-diacylglycerol synthetase (n-C18:0) (EC 2.7.7.41), encoded by Kytococcus_sedentarius_262_KSED__.RAST.CDS.475. MetaNetX MNXR82154.
- CDP-1,2-dioctadecanoylglycerol + Glycerol 3-phosphate -> CMP + H+ + Phosphatidylglycerophosphate (dioctadecanoyl, n-C18:0) in the cytosol. Phosphatidylglycerol synthase (n-C18:0) (EC 2.7.8.5), encoded by Kytococcus_sedentarius_262_KSED__.RAST.CDS.351 or Kytococcus_sedentarius_262_KSED__.RAST.CDS.1731. MetaNetX MNXR69698.
- Phosphatidylglycerophosphate (dioctadecanoyl, n-C18:0) + H2O -> Phosphatidylglycerol (dioctadecanoyl, n-C18:0) + phosphate in the cytosol. phosphatidylglycerol phosphate phosphatase (n-C18:0) (EC 3.1.3.27), no gene assigned. MetaNetX MNXR69686.
- 2 Phosphatidylglycerol (dioctadecanoyl, n-C18:0) <-> cardiolipin (tetraoctadecanoyl, n-C18:0) + Glycerol in the cytosol. stearoyl-cardiolipin synthase (EC 2.7.8.-), encoded by Kytococcus_sedentarius_262_KSED__.RAST.CDS.1249 or Kytococcus_sedentarius_262_KSED__.RAST.CDS.1773. MetaNetX MNXR80555.
- 2 Phosphatidylglycerol (ditetradecanoyl, n-C14:0) <-> cardiolipin (tetratetradecanoyl, n-C14:0) + Glycerol in the cytosol. myristoyl-cardiolipin synthase (EC 2.7.8.-), encoded by Kytococcus_sedentarius_262_KSED__.RAST.CDS.1249 or Kytococcus_sedentarius_262_KSED__.RAST.CDS.1773. MetaNetX MNXR94338.
- 2 Phosphatidylglycerol (dihexadecanoyl, n-C16:0) <-> cardiolipin (tetrahexadecanoyl, n-C16:0) + Glycerol in the cytosol. palmitoyl-cardiolipin synthase (EC 2.7.8.-), encoded by Kytococcus_sedentarius_262_KSED__.RAST.CDS.1773 or Kytococcus_sedentarius_262_KSED__.RAST.CDS.1249. MetaNetX MNXR80553.
- 2 Phosphatidylglycerol (12-methyl-tetradecanoyl, anteiso-C15) <-> cardiolipin (12-methyl-tetradecanoyl, anteiso-C15) + Glycerol in the cytosol. anteisopentadecanoyl-cardiolipin synthase (EC 2.7.8.-), encoded by Kytococcus_sedentarius_262_KSED__.RAST.CDS.1249 or Kytococcus_sedentarius_262_KSED__.RAST.CDS.1773. MetaNetX MNXR80560.
- 2 Phosphatidylglycerol (14-methyl-hexadecanoyl, anteiso-C17) <-> cardiolipin (14-methyl-hexadecanoyl, anteiso-C17) + Glycerol in the cytosol. anteisoheptadecanoyl-cardiolipin synthase (EC 2.7.8.-), encoded by Kytococcus_sedentarius_262_KSED__.RAST.CDS.1249 or Kytococcus_sedentarius_262_KSED__.RAST.CDS.1773. MetaNetX MNXR80557.
- 2 Phosphatidylglycerol (12-methyltridecanoyl, iso-C14) <-> cardiolipin (12-methyl-tridecanoyl, iso-C14) + Glycerol in the cytosol. isotetradecanoyl-cardiolipin synthase (EC 2.7.8.-), encoded by Kytococcus_sedentarius_262_KSED__.RAST.CDS.1773 or Kytococcus_sedentarius_262_KSED__.RAST.CDS.1249. MetaNetX MNXR80558.
- 2 Phosphatidylglycerol (13-methyltetradecanoyl, iso-C15) <-> cardiolipin (13-methyl-tetradecanoyl, iso-C15) + Glycerol in the cytosol. isopentadecanoyl-cardiolipin synthase (EC 2.7.8.-), encoded by Kytococcus_sedentarius_262_KSED__.RAST.CDS.1773 or Kytococcus_sedentarius_262_KSED__.RAST.CDS.1249. MetaNetX MNXR80559.
- 2 Phosphatidylglycerol (14-methylpentadecanoyl, iso-C16) <-> cardiolipin (14-methyl-pentadecanoyl, iso-C16) + Glycerol in the cytosol. isohexadecanoyl-cardiolipin synthase (EC 2.7.8.-), encoded by Kytococcus_sedentarius_262_KSED__.RAST.CDS.1773 or Kytococcus_sedentarius_262_KSED__.RAST.CDS.1249. MetaNetX MNXR80561.
- 2 Phosphatidylglycerol (15-methyl-hexadecanoyl, iso-C17) <-> cardiolipin (15-methyl-hexadecanoyl, iso-C17) + Glycerol in the cytosol. isoheptadecanoyl-cardiolipin synthase (EC 2.7.8.-), encoded by Kytococcus_sedentarius_262_KSED__.RAST.CDS.1773 or Kytococcus_sedentarius_262_KSED__.RAST.CDS.1249. MetaNetX MNXR80556.
- CDP-1,2-dioctadecanoylglycerol + L-serine -> CMP + H+ + phosphatidylserine (dioctadecanoyl, n-C18:0) in the cytosol. Phosphatidylserine syntase (n-C18:0) (EC 2.7.8.8), no gene assigned. MetaNetX MNXR69817.
- phosphatidylserine (dioctadecanoyl, n-C18:0) + H+ -> phosphatidylethanolamine (dioctadecanoyl, n-C18:0) + CO2 in the cytosol. Phosphatidylserine decarboxylase (n-C18:0) (EC 4.1.1.65), no gene assigned. MetaNetX MNXR69806.
- 1-isoheptadecanoyl-sn-glycerol 3-phosphate (15-methyl-hexadecanoyl, iso-C17) + fa11coa, Iso-C17:0 CoA Isoheptadecanoyl-CoA -> 1,2-diisoheptadecanoyl-sn-glycerol 3-phosphate (15-methyl-hexadecanoyl, iso-C17) + CoA in the cytosol. isoheptadecanoyl-1-acylglycerol-3-phosphate O-acyltransferase (EC 2.3.1.51), encoded by Kytococcus_sedentarius_262_KSED__.RAST.CDS.447 or Kytococcus_sedentarius_262_KSED__.RAST.CDS.1818. MetaNetX MNXR28672.
- CTP + H+ + 1,2-diisoheptadecanoyl-sn-glycerol 3-phosphate (15-methyl-hexadecanoyl, iso-C17) -> CDP-1,2-diisoheptadecanoylglycerol (15-methyl-hexadecanoyl, iso-C17) + Diphosphate in the cytosol. isoheptadecanoyl-phosphatidate cytidylyltransferase (EC 2.7.7.41), encoded by Kytococcus_sedentarius_262_KSED__.RAST.CDS.475. MetaNetX MNXR80501.
- CDP-1,2-diisoheptadecanoylglycerol (15-methyl-hexadecanoyl, iso-C17) + Glycerol 3-phosphate -> CMP + H+ + Phosphatidylglycerophosphate (15-methyl-hexadecanoyl, iso-C17) in the cytosol. isoheptadecanoyl-CDPdiacylglycerolsn-glycerol-3-phosphate 3-phosphatidyltransferase (EC 2.7.8.5), encoded by Kytococcus_sedentarius_262_KSED__.RAST.CDS.1731 or Kytococcus_sedentarius_262_KSED__.RAST.CDS.351. MetaNetX MNXR28716.
- Phosphatidylglycerophosphate (15-methyl-hexadecanoyl, iso-C17) + H2O -> Phosphatidylglycerol (15-methyl-hexadecanoyl, iso-C17) + phosphate in the cytosol. isoheptadecanoyl-Phosphatidylglycerophosphate phosphohydrolase (EC 3.1.3.27), no gene assigned. MetaNetX MNXR28722.
- CDP-1,2-diisoheptadecanoylglycerol (15-methyl-hexadecanoyl, iso-C17) + L-serine -> CMP + H+ + Phosphatidylserine (15-methyl-hexadecanoyl, iso-C17) in the cytosol. isoheptadecanoyl-CDPdiacylglycerol-serine O-phosphatidyltransferase (EC 2.7.8.8), no gene assigned. MetaNetX MNXR28683.
- Phosphatidylserine (15-methyl-hexadecanoyl, iso-C17) + H+ -> Phosphatidylethanolamine (15-methyl-hexadecanoyl, iso-C17) + CO2 in the cytosol. isoheptadecanoyl-phosphatidylserine decarboxylase (EC 4.1.1.65), no gene assigned. MetaNetX MNXR28689.
- Glycerol 3-phosphate + fa11coa, Iso-C17:0 CoA Isoheptadecanoyl-CoA -> 1-isoheptadecanoyl-sn-glycerol 3-phosphate (15-methyl-hexadecanoyl, iso-C17) + CoA in the cytosol. isoheptadecanoyl-glycerol-3-phosphate O-acyltransferase (EC 2.3.1.15), no gene assigned. MetaNetX MNXR28662.
- 1-anteisoheptadecanoyl-sn-glycerol 3-phosphate (14-methyl-hexadecanoyl, anteiso-C17) + fa12coa,Anteiso-C17:0 CoA Anteisoheptadecanoyl-CoA -> 1,2-dianteisoheptadecanoyl-sn-glycerol 3-phosphate (14-methyl-hexadecanoyl, anteiso-C17) + CoA in the cytosol. anteisoheptadecanoyl-1-acylglycerol-3-phosphate O-acyltransferase (EC 2.3.1.51), encoded by Kytococcus_sedentarius_262_KSED__.RAST.CDS.447 or Kytococcus_sedentarius_262_KSED__.RAST.CDS.1818. MetaNetX MNXR28671.
- CTP + H+ + 1,2-dianteisoheptadecanoyl-sn-glycerol 3-phosphate (14-methyl-hexadecanoyl, anteiso-C17) -> CDP-1,2-dianteisoheptadecanoylglycerol (14-methyl-hexadecanoyl, anteiso-C17) + Diphosphate in the cytosol. anteisoheptadecanoyl-phosphatidate cytidylyltransferase (EC 2.7.7.41), encoded by Kytococcus_sedentarius_262_KSED__.RAST.CDS.475. MetaNetX MNXR80502.
- CDP-1,2-dianteisoheptadecanoylglycerol (14-methyl-hexadecanoyl, anteiso-C17) + Glycerol 3-phosphate -> CMP + H+ + Phosphatidylglycerophosphate (14-methyl-hexadecanoyl, anteiso-C17) in the cytosol. anteisoheptadecanoyl-CDPdiacylglycerolsn-glycerol-3-phosphate 3-phosphatidyltransferase (EC 2.7.8.5), encoded by Kytococcus_sedentarius_262_KSED__.RAST.CDS.1731 or Kytococcus_sedentarius_262_KSED__.RAST.CDS.351. MetaNetX MNXR28717.
- Phosphatidylglycerophosphate (14-methyl-hexadecanoyl, anteiso-C17) + H2O -> Phosphatidylglycerol (14-methyl-hexadecanoyl, anteiso-C17) + phosphate in the cytosol. anteisoheptadecanoyl-Phosphatidylglycerophosphate phosphohydrolase (EC 3.1.3.27), no gene assigned. MetaNetX MNXR28723.
- CDP-1,2-dianteisoheptadecanoylglycerol (14-methyl-hexadecanoyl, anteiso-C17) + L-serine -> CMP + H+ + Phosphatidylserine (14-methyl-hexadecanoyl, anteiso-C17) in the cytosol. anteisoheptadecanoyl-CDPdiacylglycerol-serine O-phosphatidyltransferase (EC 2.7.8.8), no gene assigned. MetaNetX MNXR28684.
- Phosphatidylserine (14-methyl-hexadecanoyl, anteiso-C17) + H+ -> Phosphatidylethanolamine (14-methyl-hexadecanoyl, anteiso-C17) + CO2 in the cytosol. anteisoheptadecanoyl-phosphatidylserine decarboxylase (EC 4.1.1.65), no gene assigned. MetaNetX MNXR28690.
- fa12coa,Anteiso-C17:0 CoA Anteisoheptadecanoyl-CoA + Glycerol 3-phosphate -> 1-anteisoheptadecanoyl-sn-glycerol 3-phosphate (14-methyl-hexadecanoyl, anteiso-C17) + CoA in the cytosol. anteisoheptadecanoyl-glycerol-3-phosphate O-acyltransferase (EC 2.3.1.15), no gene assigned. MetaNetX MNXR28663.
- CTP + H+ + 1,2-didodecanoyl-sn-glycerol 3-phosphate -> CDP-1,2-didodecanoylglycerol + Diphosphate in the cytosol. CDP-diacylglycerol synthetase (n-C12:0) (EC 2.7.7.41), encoded by Kytococcus_sedentarius_262_KSED__.RAST.CDS.475. MetaNetX MNXR68647.
- CDP-1,2-didodecanoylglycerol + Glycerol 3-phosphate -> Phosphatidylglycerophosphate (didodecanoyl, n-C12:0) + CMP + H+ in the cytosol. Phosphatidylglycerol synthase (n-C12:0) (EC 2.7.8.5), encoded by Kytococcus_sedentarius_262_KSED__.RAST.CDS.351 or Kytococcus_sedentarius_262_KSED__.RAST.CDS.1731. MetaNetX MNXR69692.
- Myristoyl-ACP (n-C14:0ACP) + 1-tetradecanoyl-sn-glycerol 3-phosphate -> acyl carrier protein + 1,2-ditetradecanoyl-sn-glycerol 3-phosphate in the cytosol. 1-tetradecanoyl-sn-glycerol 3-phosphate O-acyltransferase (n-C14:0) (EC 2.3.1.51), encoded by Kytococcus_sedentarius_262_KSED__.RAST.CDS.1818 or Kytococcus_sedentarius_262_KSED__.RAST.CDS.447. MetaNetX MNXR81582.
- 1-tetradec-7-enoyl-sn-glycerol 3-phosphate + cis-tetradec-7-enoyl-[acyl-carrier protein] (n-C14:1) -> 1,2-ditetradec-7-enoyl-sn-glycerol 3-phosphate + acyl carrier protein in the cytosol. 1-tetradec-7-enoyl-sn-glycerol 3-phosphate O-acyltransferase (n-C14:1) (EC 2.3.1.51), encoded by Kytococcus_sedentarius_262_KSED__.RAST.CDS.1818 or Kytococcus_sedentarius_262_KSED__.RAST.CDS.447. MetaNetX MNXR68313.
- CTP + H+ + 1,2-ditetradec-7-enoyl-sn-glycerol 3-phosphate -> CDP-1,2-ditetradec-7-enoylglycerol + Diphosphate in the cytosol. CDP-diacylglycerol synthetase (n-C14:1) (EC 2.7.7.41), encoded by Kytococcus_sedentarius_262_KSED__.RAST.CDS.475. MetaNetX MNXR68649.
- CDP-1,2-ditetradec-7-enoylglycerol + Glycerol 3-phosphate -> Phosphatidylglycerophosphate (ditetradec-7-enoyl, n-C14:1) + CMP + H+ in the cytosol. Phosphatidylglycerol synthase (n-C14:1) (EC 2.7.8.5), encoded by Kytococcus_sedentarius_262_KSED__.RAST.CDS.351 or Kytococcus_sedentarius_262_KSED__.RAST.CDS.1731. MetaNetX MNXR69694.